One subsystem of KBase model GCF_000225445.1, a genome-scale metabolic model of Buchnera aphidicola str. Ak (Acyrthosiphon kondoi): 25 reactions and 23 genes.
The model file names no subsystems; reactions are grouped by the subsystem or pathway that their identifiers have in BiGG, VMH, KEGG or MetaCyc, so a group may be only a fragment of its pathway.

1. ATP:CMP phosphotransferase, EC 2.7.4.14, 2.7.4.25
   ATP + CMP + H+ <=> ADP + CDP  (cytosol)
   Genes: BAKON_RS03200
   KEGG R00512

2. 2'-Deoxycytidine diphosphate:oxidized-thioredoxin 2'-oxidoreductase, EC 1.17.4.1
   CDP + trdrd => H2O + dCDP + trdox  (cytosol)
   Genes: BAKON_RS00910 or BAKON_RS00915
   KEGG R02024

3. ATP:dCMP phosphotransferase, EC 2.7.4.14, 2.7.4.25
   ATP + H+ + dCMP <=> ADP + dCDP  (cytosol)
   Genes: BAKON_RS03200
   KEGG R01665

4. ATP:dCDP phosphotransferase, EC 2.7.4.6
   ATP + dCDP => ADP + dCTP  (cytosol)
   KEGG R02326

5. dCTP aminohydrolase, EC 3.5.4.13
   H2O + H+ + dCTP => NH3 + dUTP  (cytosol)
   Genes: BAKON_RS00550
   KEGG R02325

6. dUTP nucleotidohydrolase, EC 3.6.1.19, 3.6.1.23
   H2O + dUTP => PPi + 2 H+ + dUMP  (cytosol)
   Genes: BAKON_RS02850
   KEGG R02100

7. 5,10-Methylenetetrahydrofolate:dUMP C-methyltransferase, EC 2.1.1.45
   5-10-Methylenetetrahydrofolate + dUMP => dTMP + Dihydrofolate  (cytosol)
   Genes: BAKON_RS02240
   KEGG R02101

8. ATP:dTMP phosphotransferase, EC 2.7.4.12, 2.7.4.13, 2.7.4.9
   ATP + H+ + dTMP <=> ADP + dTDP  (cytosol)
   Genes: BAKON_RS01790
   KEGG R02094

9. NADPH:oxidized-thioredoxin oxidoreductase, EC 1.6.4.5, 1.8.1.9
   NADPH + H+ + trdox <=> NADP + trdrd  (cytosol)
   Genes: BAKON_RS01590
   KEGG R02016

10. 2'-Deoxyuridine 5'-diphosphate:oxidized-thioredoxin 2'-oxidoreductase, EC 1.17.4.1
   UDP + trdrd => H2O + dUDP + trdox  (cytosol)
   Genes: BAKON_RS00910 or BAKON_RS00915
   KEGG R02018

11. ATP:CDP phosphotransferase, EC 2.7.4.6
   ATP + CDP => ADP + CTP  (cytosol)
   KEGG R00570

12. UTP:ammonia ligase(ADP-forming), EC 6.3.4.2
   ATP + NH3 + UTP <=> ADP + Phosphate + CTP + 2 H+  (cytosol)
   Genes: BAKON_RS02120
   KEGG R00571

13. CTP aminohydrolase, EC 3.5.4.13
   H2O + CTP + H+ => NH3 + UTP  (cytosol)
   Genes: BAKON_RS00550
   KEGG R00568

14. UTP:L-glutamine amido-ligase (ADP-forming), EC 6.3.4.2
   H2O + ATP + L-Glutamine + UTP => ADP + Phosphate + L-Glutamate + CTP + 2 H+  (cytosol)
   Genes: BAKON_RS02120
   KEGG R00573

15. Orotidine-5'-phosphate:diphosphate phospho-alpha-D-ribosyl-transferase, EC 2.4.2.10
   PRPP + Orotate => PPi + H+ + Orotidylic acid  (cytosol)
   Genes: BAKON_RS02845
   KEGG R01870

16. orotidine-5'-phosphate carboxy-lyase (UMP-forming), EC 4.1.1.23
   H+ + Orotidylic acid => CO2 + UMP  (cytosol)
   Genes: BAKON_RS01370
   KEGG R00965

17. UDP-glucose glucophosphohydrolase, EC 3.6.1.45, 3.6.1.8, 3.6.1.9
   2 H+ + Glucose-1-phosphate + UMP => H2O + UDP-glucose  (cytosol)
   KEGG R00287

18. (S)-Dihydroorotate amidohydrolase, EC 3.5.2.3
   H2O + S-Dihydroorotate <=> H+ + N-Carbamoyl-L-aspartate  (cytosol)
   Genes: BAKON_RS01690
   KEGG R01993

19. ITP:cytidine 5'-phosphotransferase, EC 2.7.1.48
   ITP + Cytidine <=> CMP + H+ + IDP  (cytosol)
   Genes: BAKON_RS03200
   KEGG R00962

20. P1,P4-bis(5'-uridyl)-tetraphosphate uridylohydrolase, EC 3.6.1.17
   H2O + UppppU => UTP + H+ + UMP  (cytosol)
   Genes: BAKON_RS01810
   KEGG R00969

21. hydrogen-carbonate:L-glutamine amido-ligase (ADP-forming, carbamate-phosphorylating), EC 6.3.5.5
   H2O + 2 ATP + L-Glutamine + H2CO3 => 2 ADP + Phosphate + L-Glutamate + 2 H+ + Carbamoylphosphate  (cytosol)
   Genes: BAKON_RS00725 and BAKON_RS00730
   KEGG R00575

22. Carbamoyl-phosphate:L-aspartate carbamoyltransferase, EC 2.1.3.2
   L-Aspartate + Carbamoylphosphate => Phosphate + H+ + N-Carbamoyl-L-aspartate  (cytosol)
   Genes: BAKON_RS01880 or BAKON_RS01885
   KEGG R01397

23. deoxyuridine:orthophosphate 2-deoxy-D-ribosyltransferase, EC 2.4.2.1, 2.4.2.23, 2.4.2.3
   Phosphate + Deoxyuridine <=> Uracil + deoxyribose-1-phosphate  (cytosol)
   Genes: BAKON_RS02750
   KEGG R02484

24. uracil hydro-lyase (adding D-ribose 5-phosphate;pseudouridine-5'-phosphate-forming), EC 3.2.-.-, 4.2.1.70
   Uracil + ribose-5-phosphate => H2O + Pseudouridine 5'-phosphate  (cytosol)
   Genes: (BAKON_RS01015 and BAKON_RS01910) or (BAKON_RS01430 and BAKON_RS01760 and BAKON_RS02045)
   KEGG R01055

25. ATP:UDP phosphotransferase, EC 2.7.4.6
   ATP + UDP => ADP + UTP  (cytosol)
   KEGG R00156

Genes: BAKON_RS03200, BAKON_RS01370, BAKON_RS02845, BAKON_RS01690, BAKON_RS01015, BAKON_RS01910, BAKON_RS01430, BAKON_RS01760, BAKON_RS02045, BAKON_RS02120, BAKON_RS01880, BAKON_RS01885, BAKON_RS01810, BAKON_RS00550, BAKON_RS00725, BAKON_RS00730, BAKON_RS00910, BAKON_RS00915, BAKON_RS02750, BAKON_RS02850, BAKON_RS01790, BAKON_RS01590, BAKON_RS02240

Subsystem: Pyrimidine metabolism